Path2Models BMID000000141037: Polyketide sugar unit biosynthesis
Organism: Acidothermus cellulolyticus (strain ATCC 43068 / 11B)
4 reactions and 8 genes.
The model assigns no subsystems; reactions are grouped by the KEGG pathway of their KEGG reaction, so a group may be only a fragment of its pathway. Arrows are two-way because the pipeline did not curate directions.

1. dTDP-6-deoxy-L-talose:NADP+ 4-oxidoreductase, EC 1.1.1.133, 1.1.1.134
   H(+) + dTDP-4-dehydro-6-deoxy-L-mannose(2-) + NADPH <=> NADP(+) + dTDP-6-deoxy-beta-L-mannose  (intracellular)
   Genes: Acel_0416 or MetaCyc_GIXW_428_MONOMER
   KEGG R02776, R02777

2. dTDP-4-dehydro-6-deoxy-D-glucose 3,5-epimerase, EC 5.1.3.13
   dTDP-4-dehydro-6-deoxy-L-mannose(2-) <=> dTDP-4-dehydro-6-deoxy-alpha-D-glucose  (intracellular)
   Genes: Acel_0568 or MetaCyc_GIXW_581_MONOMER
   KEGG R06514

3. dTDPglucose 4,6-hydro-lyase, EC 4.2.1.46
   H2O + dTDP-4-dehydro-6-deoxy-alpha-D-glucose <=> dTDP-alpha-D-glucose  (intracellular)
   Genes: Acel_0415 or MetaCyc_GIXW_427_MONOMER
   KEGG R06513

4. dTTP:alpha-D-glucose-1-phosphate thymidylyltransferase, EC 2.7.7.24, 2.7.7.33
   H(+) + diphosphate(3-) + dTDP-alpha-D-glucose <=> H(+) + dTTP(3-) + alpha-D-glucose 1-phosphate(2-)  (intracellular)
   Genes: Acel_0413 or MetaCyc_GIXW_425_MONOMER
   KEGG R02328

Genes: Acel_0416, MetaCyc_GIXW_428_MONOMER, Acel_0568, MetaCyc_GIXW_581_MONOMER, Acel_0415, MetaCyc_GIXW_427_MONOMER, Acel_0413, MetaCyc_GIXW_425_MONOMER